AGORA2 Kingella denitrificans isolate GC77: Tyrosine metabolism
Organism: Kingella denitrificans isolate GC77
3 reactions and 4 genes.
Reactions are grouped by the subsystem they have in other AGORA2 strains.

reaction | equation | compartment | EC | gene rule | PMID
prephenate dehydrogenase | NAD+ + Prephenate => 3-(4-hydroxyphenyl)pyruvate + CO2 + NADH | cytoplasm | 1.3.1.12 | CJZ77_RS02580 | -
Tyrosine Transaminase | 2-Oxoglutarate + L-tyrosine <=> 3-(4-hydroxyphenyl)pyruvate + L-glutamate | cytoplasm | 2.6.1.1, 2.6.1.5, 2.6.1.57, 2.6.1.9 | CJZ77_RS05575 or CJZ77_RS04970 or (CJZ77_RS08830 and unknown gene) | -
PrephenateNADP+ oxidoreductase(decarboxylating) | NADP+ + Prephenate => 3-(4-hydroxyphenyl)pyruvate + CO2 + NADPH | cytoplasm | 1.3.1.13 | CJZ77_RS02580 | -